10-trans-heptadecenoyl-CoA degradation (reductase-dependent, yeast) in an organism or community that the file does not name
Subsystem of bsubtilis (hollowjellyfish0405/GEM-Analysis-gapseq-AlphaGEM-Zebrafish), a genome-scale metabolic model of an organism or community that the file does not name. It holds 24 reactions and 4 genes.

- CoA + 3-Oxoadipyl-CoA → Acetyl-CoA + Succinyl-CoA in the cytosol. Succinyl-CoA:acetyl-CoA C-acyltransferase (EC 2.3.1.9, 2.3.1.16), encoded by (sp_O32177_O32177 and sp_P45855_P45855) or sp_O07618_O07618.
- Acetyl-CoA + Propionyl-CoA ⇌ CoA + 2-Methylacetoacetyl-CoA in the cytosol. acetyl-CoA:propanoyl-CoA 2-C-acetyltransferase (EC 2.3.1.9, 2.3.1.16), encoded by (sp_O32177_O32177 and sp_P45855_P45855) or sp_O07618_O07618.
- Acetyl-CoA + Butyryl-CoA ⇌ CoA + 3-Oxohexanoyl-CoA in the cytosol. butanoyl-CoA:acetyl-CoA C-butanoyltransferase (EC 2.3.1.9, 2.3.1.16), encoded by (sp_O32177_O32177 and sp_P45855_P45855) or sp_O07618_O07618.
- Acetyl-CoA + Octanoyl-CoA ⇌ CoA + 3-Oxodecanoyl-CoA in the cytosol. Octanoyl-CoA:acetyl-CoA C-acyltransferase (EC 2.3.1.9, 2.3.1.16), encoded by (sp_O32177_O32177 and sp_P45855_P45855) or sp_O07618_O07618.
- Acetyl-CoA + Myristoyl-CoA ⇌ CoA + 3-Oxopalmitoyl-CoA in the cytosol. myristoyl-CoA:acetylCoA C-myristoyltransferase (EC 2.3.1.9, 2.3.1.16), encoded by (sp_O32177_O32177 and sp_P45855_P45855) or sp_O07618_O07618.
- Acetyl-CoA + Decanoyl-CoA ⇌ CoA + 3-Oxododecanoyl-CoA in the cytosol. Decanoyl-CoA:acetyl-CoA C-acyltransferase (EC 2.3.1.9, 2.3.1.16), encoded by (sp_O32177_O32177 and sp_P45855_P45855) or sp_O07618_O07618.
- Acetyl-CoA + Hexanoyl-CoA ⇌ CoA + 3-Oxooctanoyl-CoA in the cytosol. Hexanoyl-CoA:acetyl-CoA C-acyltransferase (EC 2.3.1.9, 2.3.1.16), encoded by (sp_O32177_O32177 and sp_P45855_P45855) or sp_O07618_O07618.
- CoA + Benzoyl acetyl-CoA ⇌ H+ + Acetyl-CoA + Benzoyl-CoA in the cytosol. rxn03796 (EC 2.3.1.9, 2.3.1.16), encoded by (sp_O32177_O32177 and sp_P45855_P45855) or sp_O07618_O07618.
- Acetyl-CoA + Acyl-CoA ⇌ CoA + 3-Oxoacyl-CoA in the cytosol. Acyl-CoA:acetyl-CoA C-acyltransferase (EC 2.3.1.9, 2.3.1.16), encoded by (sp_O32177_O32177 and sp_P45855_P45855) or sp_O07618_O07618.
- Acetyl-CoA + Lauroyl-CoA ⇌ CoA + 3-Oxotetradecanoyl-CoA in the cytosol. Lauroyl-CoA:acetyl-CoA C-acyltransferase (EC 2.3.1.9, 2.3.1.16), encoded by (sp_O32177_O32177 and sp_P45855_P45855) or sp_O07618_O07618.
- Acetyl-CoA + OPC6-CoA ⇌ CoA + 3-Oxo-OPC8-CoA in the cytosol. rxn07681 (EC 2.3.1.9, 2.3.1.16), encoded by (sp_O32177_O32177 and sp_P45855_P45855) or sp_O07618_O07618.
- Acetyl-CoA + OPC4-CoA ⇌ CoA + 3-Oxo-OPC6-CoA in the cytosol. rxn07685 (EC 2.3.1.9, 2.3.1.16), encoded by (sp_O32177_O32177 and sp_P45855_P45855) or sp_O07618_O07618.
- Acetyl-CoA + (+)-7-Isojasmonic acid CoA ⇌ CoA + 3-Oxo-OPC4-CoA in the cytosol. rxn07689 (EC 2.3.1.9, 2.3.1.16), encoded by (sp_O32177_O32177 and sp_P45855_P45855) or sp_O07618_O07618.
- Acetyl-CoA + (4Z,7Z,10Z,13Z,16Z,19Z)-Docosahexaenoyl-CoA ⇌ CoA + (6Z,9Z,12Z,15Z,18Z,21Z)-3-Oxotetracosahexa-6,9,12,15,18,21-enoyl-CoA in the cytosol. rxn07727 (EC 2.3.1.9, 2.3.1.16), encoded by (sp_O32177_O32177 and sp_P45855_P45855) or sp_O07618_O07618.
- Acetyl-CoA + (4Z,7Z,10Z,13Z,16Z)-Docosapentaenoyl-CoA ⇌ CoA + (6Z,9Z,12Z,15Z,18Z)-3-Oxotetracosapenta-6,9,12,15,18-enoyl-CoA in the cytosol. rxn07743 (EC 2.3.1.9, 2.3.1.16), encoded by (sp_O32177_O32177 and sp_P45855_P45855) or sp_O07618_O07618.
- CoA + 7-Methyl-3-oxo-6-octenoyl-CoA ⇌ Acetyl-CoA + 5-Methylhex-4-enoyl-CoA in the cytosol. 7-methyl-3-oxo-6-octenoyl-CoA:acetyl-CoA C-acyltransferase (EC 2.3.1.9, 2.3.1.16), encoded by (sp_O32177_O32177 and sp_P45855_P45855) or sp_O07618_O07618.
- CoA + 5-Methyl-3-oxo-4-hexenoyl-CoA ⇌ H+ + Acetyl-CoA + Dimethylacryloyl-CoA in the cytosol. 3-methylcrotonyl-CoA:acetyl-CoA C-acyltransferase (EC 2.3.1.9, 2.3.1.16), encoded by (sp_O32177_O32177 and sp_P45855_P45855) or sp_O07618_O07618.
- (3Z)-Dodecenoyl-CoA ⇌ H+ + (2E)-Dodecenoyl-CoA in the cytosol. 3-cis-Dodecenoyl-CoA delta3-cis-delta2-trans-isomerase (EC 5.3.3.8), encoded by sp_O32178_O32178.
- cis,cis-3,6-Dodecadienoyl-CoA ⇌ trans,cis-Lauro-2,6-dienoyl-CoA in the cytosol. cis,cis-3,6-Dodecadienoyl-CoA delta3-cis-delta2-trans-isomerase (EC 5.3.3.8), encoded by sp_O32178_O32178.
- CoA + 3alpha,7alpha-Dihydroxy-5beta-24-oxocholestanoyl-CoA → Propionyl-CoA + Chenodeoxyglycocholoyl-CoA in the cytosol. acetyl-CoA C-acyltransferase, putative / 3-ketoacyl-CoA thiolase, putative (EC 2.3.1.9, 2.3.1.16), encoded by (sp_O32177_O32177 and sp_P45855_P45855) or sp_O07618_O07618.
- Hexadecenoyl-CoA → H+ + (2E)-Hexadecenoyl-CoA in the cytosol. hexadecenoyl-coa cis-trans isomerization (EC 5.3.3.8), encoded by sp_O32178_O32178.
- CoA + 3-Oxostearoyl-CoA → H+ + Acetyl-CoA + Palmitoyl-CoA in the cytosol. 3-ketoacyl-CoA thiolase (EC 2.3.1.9, 2.3.1.16), encoded by (sp_O32177_O32177 and sp_P45855_P45855) or sp_O07618_O07618.
- Octadecenoyl-CoA → (2E)-Octadecenoyl-CoA in the cytosol. Octadecenoyl-coa cis-trans isomerization (EC 5.3.3.8), encoded by sp_O32178_O32178.
- Tetradecenoyl-CoA → H+ + (2E)-Tetradecenoyl-CoA in the cytosol. tetradecenoyl-coa cis-trans isomerization (EC 5.3.3.8), encoded by sp_O32178_O32178.

Genes: sp_O32177_O32177, sp_P45855_P45855, sp_O07618_O07618, sp_O32178_O32178